filtered-Reactions.tbl (DriesClose/Validation-PaRMMoSaHN): methylglyoxal degradation V
Organism: an organism or community that the file does not name
4 reactions and 5 genes.

1. (S)-Lactate:ferricytochrome-c 2-oxidoreductase (rxn00145_c0), EC 1.1.2.3
   2 Cytochrome c3+ + L-Lactate → 2 H+ + Pyruvate + 2 Cytochrome c2+  (cytosol)
   Genes: EABAIN_06735

2. lactaldehyde:NADP+ oxidoreductase (rxn04937_c0), EC 1.1.1.283
   NADP + Lactaldehyde ⇌ H+ + NADPH + 2-Oxopropanal  (cytosol)
   Genes: EABAIN_01540 or EABAIN_01890 or EABAIN_06590 or EABAIN_10490

3. (S)-Lactaldehyde:NADP+ oxidoreductase (rxn01618_c0), EC 1.1.1.283
   H+ + NADPH + 2-Oxopropanal → NADP + L-Lactaldehyde  (cytosol)
   Genes: EABAIN_01540 or EABAIN_01890 or EABAIN_06590 or EABAIN_10490

4. lactaldehyde:NADP+ oxidoreductase (rxn15660_c0), EC 1.1.1.283
   NADP + D-Lactaldehyde ⇌ H+ + NADPH + 2-Oxopropanal  (cytosol)
   Genes: EABAIN_01540 or EABAIN_01890 or EABAIN_06590 or EABAIN_10490

Genes: EABAIN_06735, EABAIN_01540, EABAIN_01890, EABAIN_06590, EABAIN_10490